KBase model GCF_001281045.1: Pantothenate and CoA biosynthesis
Organism: Spiroplasma cantharicola
13 reactions and 3 genes.
The model file names no subsystems; reactions are grouped by the subsystem or pathway that their identifiers have in BiGG, VMH, KEGG or MetaCyc, so a group may be only a fragment of its pathway.

reaction | equation | compartment | EC | gene rule | PMID
rxn06023_c0: CoA:apo-[acyl-carrier-protein] pantetheinephosphotransferase | CoA + apo-ACP ⇌ Adenosine 3-5-bisphosphate + ACP | cytosol | 2.7.8.-, 2.7.8.7 | SCANT_RS03880 | -
rxn09532_c0: acyl carrier protein synthase, mitochondrial | Adenosine 3-5-bisphosphate + 2 H+ + Phosphopantetheine → H2O + CoA | cytosol | - | - | -
rxn02186_c0: 2,3-Dihydroxy-3-methylbutanoate:NADP+ oxidoreductase (isomerizing) | NADPH + H+ + ALCTT → NADP + 2,3-Dihydroxy-isovalerate | cytosol | 1.1.1.86 | - | -
rxn00898_c0: 2,3-Dihydroxy-3-methylbutanoate hydro-lyase | 2,3-Dihydroxy-isovalerate → H2O + 3-Methyl-2-oxobutanoate | cytosol | 4.2.1.9 | - | -
rxn00912_c0: 5,10-Methylenetetrahydrofolate:3-methyl-2-oxobutanoate hydroxymethyltransferase | H2O + 3-Methyl-2-oxobutanoate + 5-10-Methylenetetrahydrofolate → Tetrahydrofolate + 2-Dehydropantoate | cytosol | 2.1.2.11 | - | -
rxn01790_c0: (R)-Pantoate:NADP+ 2-oxidoreductase | NADPH + H+ + 2-Dehydropantoate → NADP + Pantoate | cytosol | 1.1.1.169 | - | -
rxn01792_c0: Pantothenate amidohydrolase | beta-Alanine + Pantoate → H2O + PAN | cytosol | 3.5.1.22 | - | -
rxn12510_c0: ATP:pantothenate 4'-phosphotransferase | ATP + PAN → ADP + H+ + 4-phosphopantothenate | cytosol | 2.7.1.33 | - | -
rxn09177_c0: (R)-4'-Phosphopantothenate:L-cysteine ligase | CTP + L-Cysteine + 4-phosphopantothenate → PPi + CMP + 2 H+ + (R)-4'-Phosphopantothenoyl-L-cysteine | cytosol | 6.3.2.5 | SCANT_RS02530 | -
rxn02341_c0: N-[(R)-4'-Phosphopantothenoyl]-L-cysteine carboxy-lyase | H+ + (R)-4'-Phosphopantothenoyl-L-cysteine → CO2 + Phosphopantetheine | cytosol | 4.1.1.36 | SCANT_RS02530 | -
rxn02175_c0: ATP:pantetheine-4'-phosphate adenylyltransferase | ATP + Phosphopantetheine ⇌ PPi + Dephospho-CoA | cytosol | 2.7.7.3 | SCANT_RS04575 | -
rxn00100_c0: ATP:dephospho-CoA 3'-phosphotransferase | ATP + Dephospho-CoA → ADP + CoA + H+ | cytosol | 2.7.1.24 | - | -
rxn12512_c0: (R)-4'-Phosphopantothenate:L-cysteine ligase | ATP + L-Cysteine + 4-phosphopantothenate → PPi + AMP + 2 H+ + (R)-4'-Phosphopantothenoyl-L-cysteine | cytosol | 6.3.2.5, 6.3.2.51 | SCANT_RS02530 | -

Genes: SCANT_RS02530, SCANT_RS04575, SCANT_RS03880